Aminoacyl-tRNA biosynthesis in Providencia stuartii (strain MRSN 2154)
Subsystem of Path2Models BMID000000142831, a genome-scale metabolic model of Providencia stuartii (strain MRSN 2154). It holds 23 reactions and 26 genes.
The model assigns no subsystems; reactions are grouped by the KEGG pathway of their KEGG reaction, so a group may be only a fragment of its pathway. Arrows are two-way because the pipeline did not curate directions.

- H(+) + phosphate + L-selenocysteinyl-tRNA(Sec) ⇌ selenophosphate + L-seryl-tRNA(Sec) in the intracellular. selenophosphate:L-seryl-tRNASec selenium transferase (EC 2.9.1.1), encoded by S70_10615 or S70_14235.
- H(+) + ATP + L-serine + tRNA(Sec) ⇌ diphosphate(3-) + AMP + L-seryl-tRNA(Sec) in the intracellular. L-serine:tRNASec ligase (AMP-forming) (EC 6.1.1.11), encoded by S70_16565.
- ATP + L-glutamate + tRNA(Glu) ⇌ diphosphate(3-) + AMP + L-glutamyl-tRNA(Glu) in the intracellular. L-glutamate:tRNA(Glu) ligase (AMP-forming) (EC 6.1.1.17, 6.1.1.24), encoded by S70_02780.
- H(+) + diphosphate(3-) + AMP + L-isoleucyl-tRNA(Ile) ⇌ L-isoleucine zwitterion + ATP + tRNA(Ile) in the intracellular. L-Isoleucine:tRNA(Ile) ligase (AMP-forming) (EC 6.1.1.5), encoded by S70_07200.
- H(+) + diphosphate(3-) + AMP + Asn-tRNA(Asn) ⇌ L-asparagine zwitterion + ATP + tRNA(Asn) in the intracellular. L-Asparagine:tRNA(Asn) ligase (AMP-forming) (EC 6.1.1.22), encoded by S70_17225.
- H(+) + diphosphate(3-) + AMP + L-histidyl-tRNA(His) ⇌ L-histidine zwitterion + ATP + tRNA(His) in the intracellular. L-Histidine:tRNA(His) ligase (AMP-forming) (EC 6.1.1.21), encoded by S70_02935.
- H(+) + diphosphate(3-) + AMP + L-phenylalanyl-tRNA(Phe) ⇌ ATP + tRNA(Phe) + L-phenylalanine in the intracellular. L-Phenylalanine:tRNA(Ala) ligase (AMP-forming) (EC 6.1.1.20), encoded by S70_19325 or S70_19330.
- 2 H(+) + diphosphate(3-) + AMP + Arg-tRNA(Arg) ⇌ ATP + L-argininium(1+) + tRNA(Arg) in the intracellular. L-Arginine:tRNA(Arg) ligase (AMP-forming) (EC 6.1.1.19), encoded by S70_20185.
- H(+) + diphosphate(3-) + AMP + Gln-tRNA(Gln) ⇌ ATP + L-glutamine zwitterion + tRNA(Gln) in the intracellular. L-Glutamine:tRNA(Gln) ligase (AMP-forming) (EC 6.1.1.18), encoded by S70_15680.
- H(+) + ATP + L-cysteine zwitterion + tRNA(Cys) ⇌ diphosphate(3-) + AMP + L-cysteinyl-tRNA(Cys) in the intracellular. L-Cysteine:tRNA(Cys) ligase (AMP-forming) (EC 6.1.1.16), encoded by S70_04785.
- H(+) + diphosphate(3-) + AMP + glycyl-tRNA(Gly) ⇌ glycine + ATP + tRNA(Gly) in the intracellular. glycine:tRNA(Gly) ligase (AMP-forming) (EC 6.1.1.14), encoded by S70_08970 or S70_08975.
- ATP + L-aspartate(1-) + tRNA(Asp) ⇌ diphosphate(3-) + AMP + L-aspartyl-tRNA(Asn) in the intracellular. L-Aspartate:tRNA(Asp) ligase (AMP-forming) (EC 6.1.1.12, 6.1.1.23), encoded by S70_20235.
- H(+) + diphosphate(3-) + AMP + L-seryl-tRNA(Ser) ⇌ ATP + L-serine + tRNA(Ser) in the intracellular. L-Serine:tRNA(Ser) ligase (AMP-forming) (EC 6.1.1.11), encoded by S70_16565.
- H(+) + diphosphate(3-) + AMP + Met-tRNA(Met) ⇌ ATP + L-methionine zwitterion + tRNA(Met) in the intracellular. L-Methionine:tRNAMet ligase (AMP-forming) (EC 6.1.1.10), encoded by S70_16195.
- H(+) + diphosphate(3-) + AMP + L-valyl-tRNA(Val) ⇌ L-valine zwitterion + ATP + tRNA(Val) in the intracellular. L-Valine:tRNAVal ligase (AMP-forming) (EC 6.1.1.9), encoded by S70_12450.
- H(+) + diphosphate(3-) + AMP + Ala-tRNA(Ala) ⇌ ATP + L-alanine zwitterion + tRNA(Ala) in the intracellular. L-Alanine:tRNA(Ala) ligase (AMP-forming) (EC 6.1.1.7), encoded by S70_05855.
- H(+) + ATP + L-lysinium(1+) + MNXM95609 ⇌ diphosphate(3-) + AMP + L-lysyl-tRNA(Lys) in the intracellular. L-Lysine:tRNALys ligase (AMP-forming) (EC 6.1.1.6), encoded by S70_03540 or S70_13585.
- H(+) + diphosphate(3-) + AMP + Leu-tRNA(Leu) ⇌ L-leucine zwitterion + ATP + tRNA(Leu) in the intracellular. L-Leucine:tRNA(Leu) ligase (AMP-forming) (EC 6.1.1.4), encoded by S70_15385.
- H(+) + diphosphate(3-) + AMP + L-threonyl-tRNA(Thr) ⇌ L-threonine zwitterion + ATP + tRNA(Thr) in the intracellular. L-Threonine:tRNA(Thr) ligase (AMP-forming) (EC 6.1.1.3), encoded by S70_19300.
- H(+) + diphosphate(3-) + AMP + L-tryptophyl-tRNA(Trp) ⇌ ATP + tRNA(Trp) + L-tryptophan zwitterion in the intracellular. L-Tryptophan -tRNA(Trp) ligase (AMP-forming) (EC 6.1.1.2), encoded by S70_10110.
- H(+) + diphosphate(3-) + AMP + L-tyrosyl-tRNA(Tyr) ⇌ ATP + L-tyrosine zwitterion + tRNA(Tyr) in the intracellular. L-Tyrosine:tRNA(Tyr) ligase (AMP-forming) (EC 6.1.1.1), encoded by S70_19630.
- H(+) + diphosphate(3-) + AMP + L-prolyl-tRNA(Pro) ⇌ L-proline + ATP + tRNA(Pro) in the intracellular. L-proline:tRNA(Pro) ligase (AMP-forming) (EC 6.1.1.15), encoded by S70_15170.
- (6S)-5,6,7,8-tetrahydrofolate + N-formylmethionyl-tRNA(fMet) ⇌ 10-formyltetrahydrofolate(2-) + Met-tRNA(Met) in the intracellular. 10-Formyltetrahydrofolate:L-methionyl-tRNA N-formyltransferase (EC 2.1.2.9), encoded by S70_11515.